A KEGG organism pathway
Organism: Mycobacteroides abscessus ATCC 19977 (Prokaryotes > Bacteria > Actinomycetota > Mycobacteroides)
Projected from a reference pathway through KEGG orthologs, so not all of it need apply to this organism.

Reactions
- 2-Oxo-3-hydroxy-4-phosphobutanoate <=> O-Phospho-4-hydroxy-L-threonine. O-Phospho-4-hydroxy-L-threonine + 2-Oxoglutarate <=> 2-Oxo-3-hydroxy-4-phosphobutanoate + L-Glutamate (R05085, EC 2.6.1.52). Catalysed by phosphoserine aminotransferase: MAB_0928c.
- Pyridoxine phosphate => Pyridoxal phosphate. Pyridoxine phosphate + Oxygen <=> Hydrogen peroxide + Pyridoxal phosphate (R00278, EC 1.4.3.5). Catalysed by pyridoxamine 5'-phosphate oxidase: MAB_0933, MAB_3823.
- D-Ribose 5-phosphate + D-Glyceraldehyde 3-phosphate + L-Glutamine => Pyridoxal phosphate. D-Ribose 5-phosphate + D-Glyceraldehyde 3-phosphate + L-Glutamine <=> Pyridoxal phosphate + L-Glutamate + 3 H2O + Orthophosphate (R10089, EC 4.3.3.6). Catalysed by pyridoxal 5'-phosphate synthase pdxS subunit: MAB_2892c; pyridoxal 5'-phosphate synthase pdxT subunit: MAB_2890c.
- O-Phospho-4-hydroxy-L-threonine => 4-Hydroxy-L-threonine. O-Phospho-4-hydroxy-L-threonine + H2O <=> 4-Hydroxy-L-threonine + Orthophosphate (R05086, EC 4.2.3.1). Catalysed by threonine synthase: MAB_1436.
- Pyridoxine <=> Pyridoxal. Pyridoxine + Oxygen <=> Pyridoxal + Hydrogen peroxide (R01711, EC 1.4.3.5). Catalysed by pyridoxamine 5'-phosphate oxidase: MAB_0933, MAB_3823.
- Pyridoxamine phosphate => Pyridoxal phosphate. Pyridoxamine phosphate + H2O + Oxygen <=> Pyridoxal phosphate + Ammonia + Hydrogen peroxide (R00277, EC 1.4.3.5). Catalysed by pyridoxamine 5'-phosphate oxidase: MAB_0933, MAB_3823.
- Pyridoxamine <=> Pyridoxal. Pyridoxamine + H2O + Oxygen <=> Pyridoxal + Ammonia + Hydrogen peroxide (R01710, EC 1.4.3.5). Catalysed by pyridoxamine 5'-phosphate oxidase: MAB_0933, MAB_3823.

This pathway is Vitamin B6 metabolism - Mycobacteroides abscessus ATCC 19977.
KEGG pathway mab00750
Class: Metabolism > Metabolism of cofactors and vitamins

Modules complete in this genome
- Pyridoxal phosphate biosynthesis, R5P + glyceraldehyde-3P + glutamine => pyridoxal-P (M00916)
